Amino sugar and nucleotide sugar metabolism in an organism or community that the file does not name
Subsystem of Lactobacillus_SEED_model (Devlin-Moyer/macaw), a genome-scale metabolic model of an organism or community that the file does not name. It holds 16 reactions and 21 genes.
The model file names no subsystems; reactions are grouped by the subsystem or pathway that their identifiers have in BiGG, VMH, KEGG or MetaCyc, so a group may be only a fragment of its pathway.

1. N Acetylneuraminate pyruvate lyase N acetyl D mannosamine forming (rxn01322_c0), EC 2.7.1.59, 4.1.3.3, 4.2.1.66
   Neu5Ac ⇌ Pyruvate + N-Acetyl-D-mannosamine  (cytosol_0)
   Genes: NC_004567.2_prot_YP_004891044.1_2907 or NC_004567.2_prot_YP_004891044.1_2907

2. ATP:N-acyl-D-mannosamine 6-phosphotransferase (rxn01951_c0), EC 2.7.1.60
   ATP + N-Acetyl-D-mannosamine ⇌ ADP + H+ + N-Acetylmannosamine 6-phosphate  (cytosol_0)
   Genes: NC_004567.2_prot_YP_004891043.1_2906 or NC_004567.2_prot_YP_004890543.1_2427 or NC_004567.2_prot_YP_004891100.1_2962 or NC_004567.2_prot_YP_004888460.1_364

3. N-Acetyl-D-glucosamine 6-phosphate 2-epimerase (rxn01506_c0), EC 5.1.3.9
   N-Acetyl-D-glucosamine 6-phosphate ⇌ N-Acetylmannosamine 6-phosphate  (cytosol_0)
   Genes: NC_004567.2_prot_YP_004891047.1_2910

4. ATP:L-arabinose 1-phosphotransferase (rxn01287_c0), EC 2.7.1.46
   ATP + L-Arabinose ⇌ ADP + H+ + beta-L-Arabinose 1-phosphate  (cytosol_0)
   Genes: NC_004567.2_prot_YP_004891070.1_2932

5. CDP-3,6-dideoxy-D-glucose 2-epimerase (rxn02975_c0), EC 5.1.3.10
   CDPparatose ⇌ CDPtyvelose  (cytosol_0)
   Genes: NC_004567.2_prot_YP_004889074.1_974

6. N-Acetyl-D-glucosamine-6-phosphate amidohydrolase (rxn01484_c0), EC 3.5.1.25
   H2O + N-Acetyl-D-glucosamine 6-phosphate ⇌ Acetate + D-Glucosamine phosphate  (cytosol_0)
   Genes: NC_004567.2_prot_YP_004888562.1_466

7. D glucosamine 6 phosphate aminohydrolase ketol isomerizing (rxn00552_c0), EC 3.5.99.6
   H2O + D-Glucosamine phosphate → NH3 + D-fructose-6-phosphate  (cytosol_0)
   Genes: NC_004567.2_prot_YP_004888275.1_182

8. D-Glucosamine 1-phosphate 1,6-phosphomutase (rxn01485_c0), EC 5.4.2.10
   D-Glucosamine1-phosphate ⇌ D-Glucosamine phosphate  (cytosol_0)
   Genes: NC_004567.2_prot_YP_004888792.1_696

9. UDP-N-acetylmuramate:NADP+ oxidoreductase (rxn02285_c0), EC 1.1.1.158, 1.3.1.98
   NADP + UDP-MurNAc ⇌ NADPH + H+ + UDP-N-acetylglucosamine enolpyruvate  (cytosol_0)
   Genes: NC_004567.2_prot_YP_004888786.1_690

10. Phosphoenolpyruvate UDP N acetyl D glucosamine 1 carboxyvinyl transferase (rxn00461_c0), EC 2.5.1.7
   UDP-N-acetylglucosamine + Phosphoenolpyruvate ⇌ Phosphate + UDP-N-acetylglucosamine enolpyruvate  (cytosol_0)
   Genes: NC_004567.2_prot_YP_004888516.1_420 or NC_004567.2_prot_YP_004890064.1_1951

11. chitobiose N acetylglucosaminohydrolase (rxn00016_c0), EC 3.2.1.52
   H2O + Chitobiose → 2 N-Acetyl-D-glucosamine  (cytosol_0)
   Genes: NC_004567.2_prot_YP_004890888.1_2753

12. Acetyl-CoA:D-glucosamine-1-phosphate N-acetyltransferase (rxn03638_c0), EC 2.3.1.157
   Acetyl-CoA + D-Glucosamine1-phosphate → CoA + H+ + N-Acetyl-D-glucosamine1-phosphate  (cytosol_0)
   Genes: NC_004567.2_prot_YP_004888482.1_386 and NC_004567.2_prot_YP_004888482.1_386

13. UTP:N-acetyl-alpha-D-glucosamine-1-phosphate uridylyltransferase (rxn00293_c0), EC 2.7.7.23
   UTP + N-Acetyl-D-glucosamine1-phosphate ⇌ PPi + UDP-N-acetylglucosamine  (cytosol_0)
   Genes: (NC_004567.2_prot_YP_004888482.1_386 and NC_004567.2_prot_YP_004888482.1_386) or NC_004567.2_prot_YP_004888111.1_18

14. UDP-N-acetyl-D-glucosamine 2-epimerase (rxn00292_c0), EC 3.2.1.183, 5.1.3.14
   H2O + UDP-N-acetylglucosamine → UDP + N-Acetyl-D-mannosamine  (cytosol_0)
   Genes: NC_004567.2_prot_YP_004889074.1_974

15. UDP-N-acetyl-D-glucosamine 4-epimerase (rxn00295_c0), EC 5.1.3.2, 5.1.3.7
   UDP-N-acetylglucosamine ⇌ UDP-N-acetyl-D-galactosamine  (cytosol_0)
   Genes: NC_004567.2_prot_YP_004888697.1_601 or NC_004567.2_prot_YP_004889855.1_1743 or NC_004567.2_prot_YP_004890963.1_2826 or NC_004567.2_prot_YP_004889101.1_1001

16. UDP-N-acetyl-D-glucosamine 2-epimerase (rxn00297_c0), EC 5.1.3.14
   UDP-N-acetylglucosamine ⇌ UDP-N-acetyl-D-mannosamine  (cytosol_0)
   Genes: NC_004567.2_prot_YP_004889074.1_974